One subsystem of AGORA2 Pseudomonas putida KT2440, a genome-scale metabolic model of Pseudomonas putida KT2440, version 2.01: 181 reactions and 25 genes (part 1 of 2).
Reactions are grouped by the subsystem they have in other AGORA2 strains.

1. 14-methyl-hexa-decanoyl-ACP[acyl-carrier-protein] transferase, EC 2.3.1.180
   14-methyl-hexa-decanoyl-ACP + CoA <-> acyl carrier protein + fa12coa,Anteiso-C17:0 CoA Anteisoheptadecanoyl-CoA  (cytoplasm)
   Genes: PP_1913

2. 2-methylbutanoyl-CoA[acyl-carrier-protein] transferase, EC 2.3.1.180
   2-methylbutanoyl-CoA(4-) + acyl carrier protein <-> 2-methylbutanoyl-ACP,2-methylbutyryl-ACP + CoA  (cytoplasm)
   Genes: PP_1913

3. 12-methyl-tetra-decanoyl-ACP[acyl-carrier-protein] transferase, EC 2.3.1.180
   12-methyl-tetra-decanoyl-ACP + CoA <-> acyl carrier protein + fa4coa,Anteiso-C15:0 CoA Anteisopentadecanoyl-CoA  (cytoplasm)
   Genes: PP_1913

4. 2-methylpropionyl-CoA[acyl-carrier-protein] transferase, EC 2.3.1.180
   acyl carrier protein + isobutyryl-CoA(4-) <-> 2-methylpropionyl-ACP,isobutyryl-ACP + CoA  (cytoplasm)
   Genes: PP_1913

5. 14-methyl-pentadecanoyl-ACP[acyl-carrier-protein] transferase, EC 2.3.1.180
   14-methyl-pentadecanoyl-ACP + CoA <-> acyl carrier protein + fa6coa,Iso-C16:0 CoA Isohexadecanoyl-CoA  (cytoplasm)
   Genes: PP_1913

6. 15-methyl-hexa-decanoyl-ACP[acyl-carrier-protein] transferase, EC 2.3.1.180
   15-methyl-hexa-decanoyl-ACP + CoA <-> acyl carrier protein + fa11coa, Iso-C17:0 CoA Isoheptadecanoyl-CoA  (cytoplasm)
   Genes: PP_1913

7. 13-methyl-tetra-decanoyl-ACP[acyl-carrier-protein] transferase, EC 2.3.1.180
   13-methyl-tetra-decanoyl-ACP + CoA <-> acyl carrier protein + fa3coa,Iso-C15:0 CoA Isopentadecanoyl-CoA  (cytoplasm)
   Genes: PP_1913

8. 12-methyl-tridecanoyl-ACP[acyl-carrier-protein] transferase, EC 2.3.1.180
   12-methyl-tridecanoyl-ACP + CoA <-> acyl carrier protein + fa1coa,Iso-C14:0 CoA Isotetradecanoyl-CoA  (cytoplasm)
   Genes: PP_1913

9. 3-methylbutanoyl-CoA[acyl-carrier-protein] transferase, EC 2.3.1.180
   acyl carrier protein + Isovaleryl-CoA <-> 3-methylbutanoyl-ACP,isovaleryl-ACP + CoA  (cytoplasm)
   Genes: PP_1913

10. hexadecanoyl-ACP[acyl-carrier-protein] transferase, EC 2.3.1.180
   CoA + Palmitoyl-ACP (n-C16:0ACP) <-> acyl carrier protein + Palmitoyl-CoA (n-C16:0CoA)  (cytoplasm)
   Genes: PP_1913

11. stearyl-ACP[acyl-carrier-protein] transferase, EC 2.3.1.180
   CoA + Octadecanoyl-ACP (n-C18:0ACP) <-> acyl carrier protein + Stearoyl-CoA (n-C18:0CoA)  (cytoplasm)
   Genes: PP_1913

12. tetradecanoyl-ACP[acyl-carrier-protein] transferase, EC 2.3.1.180
   CoA + Myristoyl-ACP (n-C14:0ACP) <-> acyl carrier protein + Tetradecanoyl-CoA (n-C14:0CoA)  (cytoplasm)
   Genes: PP_1913

13. myristoyl-1-acylglycerol-3-phosphate O-acyltransferase, EC 2.3.1.51
   1-tetradecanoyl-sn-glycerol 3-phosphate + Tetradecanoyl-CoA (n-C14:0CoA) -> CoA + 1,2-ditetradecanoyl-sn-glycerol 3-phosphate  (cytoplasm)
   Genes: PP_0058 or PP_0923 or PP_1844

14. CDP-diacylglycerol synthetase (n-C14:0), EC 2.7.7.41
   CTP + H+ + 1,2-ditetradecanoyl-sn-glycerol 3-phosphate -> CDP-1,2-ditetradecanoylglycerol + Diphosphate  (cytoplasm)
   Genes: PP_1596

15. Phosphatidylglycerol synthase (n-C14:0), EC 2.7.8.5
   CDP-1,2-ditetradecanoylglycerol + Glycerol 3-phosphate -> CMP + H+ + Phosphatidylglycerophosphate (ditetradecanoyl, n-C14:0)  (cytoplasm)
   Genes: PP_4097

16. phosphatidylglycerol phosphate phosphatase (n-C14:0), EC 3.1.3.27
   H2O + Phosphatidylglycerophosphate (ditetradecanoyl, n-C14:0) -> Phosphatidylglycerol (ditetradecanoyl, n-C14:0) + phosphate  (cytoplasm)
   Genes: PP_0520

17. myristoyl-cardiolipin synthase, EC 2.7.8.-
   2 Phosphatidylglycerol (ditetradecanoyl, n-C14:0) <-> cardiolipin (tetratetradecanoyl, n-C14:0) + Glycerol  (cytoplasm)
   Genes: PP_0892 or PP_3264 or PP_5276 or PP_5364

18. palmitoyl-cardiolipin synthase, EC 2.7.8.-
   2 Phosphatidylglycerol (dihexadecanoyl, n-C16:0) <-> cardiolipin (tetrahexadecanoyl, n-C16:0) + Glycerol  (cytoplasm)
   Genes: PP_0892 or PP_3264 or PP_5276 or PP_5364

19. stearoyl-cardiolipin synthase, EC 2.7.8.-
   2 Phosphatidylglycerol (dioctadecanoyl, n-C18:0) <-> cardiolipin (tetraoctadecanoyl, n-C18:0) + Glycerol  (cytoplasm)
   Genes: PP_3264 or PP_0892 or PP_5276 or PP_5364

20. anteisopentadecanoyl-cardiolipin synthase, EC 2.7.8.-
   2 Phosphatidylglycerol (12-methyl-tetradecanoyl, anteiso-C15) <-> cardiolipin (12-methyl-tetradecanoyl, anteiso-C15) + Glycerol  (cytoplasm)
   Genes: PP_0892 or PP_3264 or PP_5276 or PP_5364

21. anteisoheptadecanoyl-cardiolipin synthase, EC 2.7.8.-
   2 Phosphatidylglycerol (14-methyl-hexadecanoyl, anteiso-C17) <-> cardiolipin (14-methyl-hexadecanoyl, anteiso-C17) + Glycerol  (cytoplasm)
   Genes: PP_5276 or PP_5364 or PP_0892 or PP_3264

22. isotetradecanoyl-cardiolipin synthase, EC 2.7.8.-
   2 Phosphatidylglycerol (12-methyltridecanoyl, iso-C14) <-> cardiolipin (12-methyl-tridecanoyl, iso-C14) + Glycerol  (cytoplasm)
   Genes: PP_5364 or PP_5276 or PP_0892 or PP_3264

23. isopentadecanoyl-cardiolipin synthase, EC 2.7.8.-
   2 Phosphatidylglycerol (13-methyltetradecanoyl, iso-C15) <-> cardiolipin (13-methyl-tetradecanoyl, iso-C15) + Glycerol  (cytoplasm)
   Genes: PP_0892 or PP_3264 or PP_5364 or PP_5276

24. isohexadecanoyl-cardiolipin synthase, EC 2.7.8.-
   2 Phosphatidylglycerol (14-methylpentadecanoyl, iso-C16) <-> cardiolipin (14-methyl-pentadecanoyl, iso-C16) + Glycerol  (cytoplasm)
   Genes: PP_5276 or PP_5364 or PP_3264 or PP_0892

25. isoheptadecanoyl-cardiolipin synthase, EC 2.7.8.-
   2 Phosphatidylglycerol (15-methyl-hexadecanoyl, iso-C17) <-> cardiolipin (15-methyl-hexadecanoyl, iso-C17) + Glycerol  (cytoplasm)
   Genes: PP_0892 or PP_3264 or PP_5276 or PP_5364

26. Glycerol Kinase, EC 2.7.1.30
   ATP + Glycerol -> ADP + Glycerol 3-phosphate + H+  (cytoplasm)
   Genes: PP_1075

27. glycerol-3-phosphate acyltransferase (C12:0), EC 2.3.1.15
   Dodecanoyl-ACP (n-C12:0ACP) + Glycerol 3-phosphate -> 1-acyl-sn-glycerol 3-phosphate(2-) + acyl carrier protein  (cytoplasm)
   Genes: PP_1520 or (PP_0391 and PP_1912)

28. 1-tetradecanoyl-sn-glycerol 3-phosphate O-acyltransferase (n-C12:0), EC 2.3.1.51
   1-acyl-sn-glycerol 3-phosphate(2-) + Dodecanoyl-ACP (n-C12:0ACP) -> acyl carrier protein + 1,2-didodecanoyl-sn-glycerol 3-phosphate  (cytoplasm)
   Genes: PP_0058 or PP_0923 or PP_1844

29. CDP-diacylglycerol synthetase (n-C12:0), EC 2.7.7.41
   CTP + H+ + 1,2-didodecanoyl-sn-glycerol 3-phosphate -> CDP-1,2-didodecanoylglycerol + Diphosphate  (cytoplasm)
   Genes: PP_1596

30. Phosphatidylglycerol synthase (n-C12:0), EC 2.7.8.5
   CDP-1,2-didodecanoylglycerol + Glycerol 3-phosphate -> CMP + H+ + Phosphatidylglycerophosphate (didodecanoyl, n-C12:0)  (cytoplasm)
   Genes: PP_4097

31. phosphatidylglycerol phosphate phosphatase (n-C14:0), EC 3.1.3.27
   H2O + Phosphatidylglycerophosphate (didodecanoyl, n-C12:0) -> Phosphatidylglycerol (didodecanoyl, n-C12:0) + phosphate  (cytoplasm)
   Genes: PP_0520

32. Phosphatidylserine syntase (n-C12:0), EC 2.7.8.8
   CDP-1,2-didodecanoylglycerol + L-serine -> CMP + H+ + phosphatidylserine (didodecanoyl, n-C12:0)  (cytoplasm)
   Genes: PP_3664 or PP_4677

33. Phosphatidylserine decarboxylase (n-C12:0), EC 4.1.1.65
   H+ + phosphatidylserine (didodecanoyl, n-C12:0) -> CO2 + phosphatidylethanolamine (didodecanoyl, n-C12:0)  (cytoplasm)
   Genes: PP_4908

34. Lysophospholipase L1 (2-acylglycerophosphotidate, n-C12:0), EC 3.1.1.5
   1-acyl-sn-glycerol 3-phosphate(2-) + H2O -> laurate + Glycerol 3-phosphate + H+  (cytoplasm)
   Genes: PP_5161 or PP_4551

35. glycerol-3-phosphate acyltransferase (C14:0), EC 2.3.1.15
   Glycerol 3-phosphate + Myristoyl-ACP (n-C14:0ACP) -> 1-tetradecanoyl-sn-glycerol 3-phosphate + acyl carrier protein  (cytoplasm)
   Genes: PP_1520 or (PP_1912 and PP_0391)

36. 1-tetradecanoyl-sn-glycerol 3-phosphate O-acyltransferase (n-C14:0), EC 2.3.1.51
   1-tetradecanoyl-sn-glycerol 3-phosphate + Myristoyl-ACP (n-C14:0ACP) -> acyl carrier protein + 1,2-ditetradecanoyl-sn-glycerol 3-phosphate  (cytoplasm)
   Genes: PP_0923 or PP_0058 or PP_1844

37. Lysophospholipase L1 (2-acylglycerophosphotidate, n-C14:0), EC 3.1.1.5
   1-tetradecanoyl-sn-glycerol 3-phosphate + H2O -> Glycerol 3-phosphate + H+ + tetradecanoate (n-C14:0)  (cytoplasm)
   Genes: PP_5161 or PP_4551

38. glycerol-3-phosphate acyltransferase (C14:1), EC 2.3.1.15
   Glycerol 3-phosphate + cis-tetradec-7-enoyl-[acyl-carrier protein] (n-C14:1) -> 1-tetradec-7-enoyl-sn-glycerol 3-phosphate + acyl carrier protein  (cytoplasm)
   Genes: PP_1520 or (PP_0391 and PP_1912)

39. 1-tetradec-7-enoyl-sn-glycerol 3-phosphate O-acyltransferase (n-C14:1), EC 2.3.1.51
   1-tetradec-7-enoyl-sn-glycerol 3-phosphate + cis-tetradec-7-enoyl-[acyl-carrier protein] (n-C14:1) -> acyl carrier protein + 1,2-ditetradec-7-enoyl-sn-glycerol 3-phosphate  (cytoplasm)
   Genes: PP_1844 or PP_0058 or PP_0923

40. CDP-diacylglycerol synthetase (n-C14:1), EC 2.7.7.41
   CTP + H+ + 1,2-ditetradec-7-enoyl-sn-glycerol 3-phosphate -> CDP-1,2-ditetradec-7-enoylglycerol + Diphosphate  (cytoplasm)
   Genes: PP_1596

41. Phosphatidylglycerol synthase (n-C14:1), EC 2.7.8.5
   CDP-1,2-ditetradec-7-enoylglycerol + Glycerol 3-phosphate -> CMP + H+ + Phosphatidylglycerophosphate (ditetradec-7-enoyl, n-C14:1)  (cytoplasm)
   Genes: PP_4097

42. phosphatidylglycerol phosphate phosphatase (n-C14:1), EC 3.1.3.27
   H2O + Phosphatidylglycerophosphate (ditetradec-7-enoyl, n-C14:1) -> Phosphatidylglycerol (ditetradec-7-enoyl, n-C14:1) + phosphate  (cytoplasm)
   Genes: PP_0520

43. Phosphatidylserine syntase (n-C14:1), EC 2.7.8.8
   CDP-1,2-ditetradec-7-enoylglycerol + L-serine -> CMP + H+ + phosphatidylserine (ditetradec-7-enoyl, n-C14:1)  (cytoplasm)
   Genes: PP_4677 or PP_3664

44. Phosphatidylserine decarboxylase (n-C14:1), EC 4.1.1.65
   H+ + phosphatidylserine (ditetradec-7-enoyl, n-C14:1) -> CO2 + phosphatidylethanolamine (ditetradec-7-enoyl, n-C14:1)  (cytoplasm)
   Genes: PP_4908

45. Lysophospholipase L1 (2-acylglycerophosphotidate, n-C14:1), EC 3.1.1.5
   1-tetradec-7-enoyl-sn-glycerol 3-phosphate + H2O -> Glycerol 3-phosphate + H+ + tetradecenoate (n-C14:1)  (cytoplasm)
   Genes: PP_5161 or PP_4551

46. glycerol-3-phosphate acyltransferase (C16:0), EC 2.3.1.15
   Glycerol 3-phosphate + Palmitoyl-ACP (n-C16:0ACP) -> 1-hexadecanoyl-sn-glycerol 3-phosphate + acyl carrier protein  (cytoplasm)
   Genes: PP_1520 or (PP_1912 and PP_0391)

47. palmitoyl-1-acylglycerol-3-phosphate O-acyltransferase, EC 2.3.1.51
   1-hexadecanoyl-sn-glycerol 3-phosphate + Palmitoyl-CoA (n-C16:0CoA) -> CoA + 1,2-dihexadecanoyl-sn-glycerol 3-phosphate  (cytoplasm)
   Genes: PP_0923 or PP_0058 or PP_1844

48. CDP-diacylglycerol synthetase (n-C16:0), EC 2.7.7.41
   CTP + H+ + 1,2-dihexadecanoyl-sn-glycerol 3-phosphate -> CDP-1,2-dihexadecanoylglycerol + Diphosphate  (cytoplasm)
   Genes: PP_1596

49. Phosphatidylglycerol synthase (n-C16:0), EC 2.7.8.5
   CDP-1,2-dihexadecanoylglycerol + Glycerol 3-phosphate -> CMP + H+ + Phosphatidylglycerophosphate (dihexadecanoyl, n-C16:0)  (cytoplasm)
   Genes: PP_4097

50. phosphatidylglycerol phosphate phosphatase (n-C16:0), EC 3.1.3.27
   H2O + Phosphatidylglycerophosphate (dihexadecanoyl, n-C16:0) -> Phosphatidylglycerol (dihexadecanoyl, n-C16:0) + phosphate  (cytoplasm)
   Genes: PP_0520

51. Phosphatidylserine syntase (n-C16:0), EC 2.7.8.8
   CDP-1,2-dihexadecanoylglycerol + L-serine -> CMP + H+ + phosphatidylserine (dihexadecanoyl, n-C16:0)  (cytoplasm)
   Genes: PP_4677 or PP_3664

52. Phosphatidylserine decarboxylase (n-C16:0), EC 4.1.1.65
   H+ + phosphatidylserine (dihexadecanoyl, n-C16:0) -> CO2 + phosphatidylethanolamine (dihexadecanoyl, n-C16:0)  (cytoplasm)
   Genes: PP_4908

53. 1-hexadecanoyl-sn-glycerol 3-phosphate O-acyltransferase (n-C16:0), EC 2.3.1.51
   1-hexadecanoyl-sn-glycerol 3-phosphate + Palmitoyl-ACP (n-C16:0ACP) -> acyl carrier protein + 1,2-dihexadecanoyl-sn-glycerol 3-phosphate  (cytoplasm)
   Genes: PP_1844 or PP_0058 or PP_0923

54. Lysophospholipase L1 (2-acylglycerophosphotidate, n-C16:0), EC 3.1.1.5
   1-hexadecanoyl-sn-glycerol 3-phosphate + H2O -> Glycerol 3-phosphate + H+ + Hexadecanoate (n-C16:0)  (cytoplasm)
   Genes: PP_5161 or PP_4551

55. glycerol-3-phosphate acyltransferase (C16:1), EC 2.3.1.15
   Glycerol 3-phosphate + cis-hexadec-9-enoyl-[acyl-carrier protein] (n-C16:1) -> 1-hexadec-9-enoyl-sn-glycerol 3-phosphate + acyl carrier protein  (cytoplasm)
   Genes: PP_1520 or (PP_1912 and PP_0391)

56. 1-hexadec-7-enoyl-sn-glycerol 3-phosphate O-acyltransferase (n-C16:1), EC 2.3.1.51
   1-hexadec-9-enoyl-sn-glycerol 3-phosphate + cis-hexadec-9-enoyl-[acyl-carrier protein] (n-C16:1) -> acyl carrier protein + 1,2-dihexadec-9-enoyl-sn-glycerol 3-phosphate  (cytoplasm)
   Genes: PP_1844 or PP_0058 or PP_0923

57. CDP-diacylglycerol synthetase (n-C16:1), EC 2.7.7.41
   CTP + H+ + 1,2-dihexadec-9-enoyl-sn-glycerol 3-phosphate -> CDP-1,2-dihexadec-9-enoylglycerol + Diphosphate  (cytoplasm)
   Genes: PP_1596

58. Phosphatidylglycerol synthase (n-C16:1), EC 2.7.8.5
   CDP-1,2-dihexadec-9-enoylglycerol + Glycerol 3-phosphate -> CMP + H+ + Phosphatidylglycerophosphate (dihexadec-9-enoyl, n-C16:1)  (cytoplasm)
   Genes: PP_4097

59. phosphatidylglycerol phosphate phosphatase (n-C16:1), EC 3.1.3.27
   H2O + Phosphatidylglycerophosphate (dihexadec-9-enoyl, n-C16:1) -> Phosphatidylglycerol (dihexadec-9-enoyl, n-C16:1) + phosphate  (cytoplasm)
   Genes: PP_0520

60. Phosphatidylserine syntase (n-C16:1), EC 2.7.8.8
   CDP-1,2-dihexadec-9-enoylglycerol + L-serine -> CMP + H+ + phosphatidylserine (dihexadec-9-enoyl, n-C16:1)  (cytoplasm)
   Genes: PP_4677 or PP_3664

61. Phosphatidylserine decarboxylase (n-C16:1), EC 4.1.1.65
   H+ + phosphatidylserine (dihexadec-9-enoyl, n-C16:1) -> CO2 + phosphatidylethanolamine (dihexadec-9enoyl, n-C16:1)  (cytoplasm)
   Genes: PP_4908

62. Lysophospholipase L1 (2-acylglycerophosphotidate, n-C16:1), EC 3.1.1.5
   1-hexadec-9-enoyl-sn-glycerol 3-phosphate + H2O -> Glycerol 3-phosphate + H+ + Hexadecenoate (n-C16:1)  (cytoplasm)
   Genes: PP_5161 or PP_4551

63. glycerol-3-phosphate acyltransferase (C18:0), EC 2.3.1.15
   Glycerol 3-phosphate + Octadecanoyl-ACP (n-C18:0ACP) -> 1-octadecanoyl-sn-glycerol 3-phosphate + acyl carrier protein  (cytoplasm)
   Genes: PP_1520 or (PP_0391 and PP_1912)

64. stearoyl-1-acylglycerol-3-phosphate O-acyltransferase, EC 2.3.1.51
   1-octadecanoyl-sn-glycerol 3-phosphate + Stearoyl-CoA (n-C18:0CoA) -> CoA + 1,2-dioctadecanoyl-sn-glycerol 3-phosphate  (cytoplasm)
   Genes: PP_1844 or PP_0923 or PP_0058

65. CDP-diacylglycerol synthetase (n-C18:0), EC 2.7.7.41
   CTP + H+ + 1,2-dioctadecanoyl-sn-glycerol 3-phosphate -> CDP-1,2-dioctadecanoylglycerol + Diphosphate  (cytoplasm)
   Genes: PP_1596

66. Phosphatidylglycerol synthase (n-C18:0), EC 2.7.8.5
   CDP-1,2-dioctadecanoylglycerol + Glycerol 3-phosphate -> CMP + H+ + Phosphatidylglycerophosphate (dioctadecanoyl, n-C18:0)  (cytoplasm)
   Genes: PP_4097

67. phosphatidylglycerol phosphate phosphatase (n-C18:0), EC 3.1.3.27
   H2O + Phosphatidylglycerophosphate (dioctadecanoyl, n-C18:0) -> Phosphatidylglycerol (dioctadecanoyl, n-C18:0) + phosphate  (cytoplasm)
   Genes: PP_0520

68. Phosphatidylserine syntase (n-C18:0), EC 2.7.8.8
   CDP-1,2-dioctadecanoylglycerol + L-serine -> CMP + H+ + phosphatidylserine (dioctadecanoyl, n-C18:0)  (cytoplasm)
   Genes: PP_3664 or PP_4677

69. Phosphatidylserine decarboxylase (n-C18:0), EC 4.1.1.65
   H+ + phosphatidylserine (dioctadecanoyl, n-C18:0) -> CO2 + phosphatidylethanolamine (dioctadecanoyl, n-C18:0)  (cytoplasm)
   Genes: PP_4908

70. 1-octadecanoyl-sn-glycerol 3-phosphate O-acyltransferase (n-C18:0), EC 2.3.1.51
   1-octadecanoyl-sn-glycerol 3-phosphate + Octadecanoyl-ACP (n-C18:0ACP) -> acyl carrier protein + 1,2-dioctadecanoyl-sn-glycerol 3-phosphate  (cytoplasm)
   Genes: PP_1844 or PP_0058 or PP_0923

71. Lysophospholipase L1 (2-acylglycerophosphotidate, n-C18:0), EC 3.1.1.5
   1-octadecanoyl-sn-glycerol 3-phosphate + H2O -> Glycerol 3-phosphate + H+ + octadecanoate (n-C18:0)  (cytoplasm)
   Genes: PP_5161 or PP_4551

72. glycerol-3-phosphate acyltransferase (C18:1), EC 2.3.1.15
   Glycerol 3-phosphate + cis-octadec-11-enoyl-[acyl-carrier protein] (n-C18:1) -> 1-octadec-11-enoyl-sn-glycerol 3-phosphate + acyl carrier protein  (cytoplasm)
   Genes: PP_1520 or (PP_1912 and PP_0391)

73. 1-octadec-7-enoyl-sn-glycerol 3-phosphate O-acyltransferase (n-C18:1), EC 2.3.1.51
   1-octadec-11-enoyl-sn-glycerol 3-phosphate + cis-octadec-11-enoyl-[acyl-carrier protein] (n-C18:1) -> acyl carrier protein + 1,2-dioctadec-11-enoyl-sn-glycerol 3-phosphate  (cytoplasm)
   Genes: PP_1844 or PP_0923 or PP_0058

74. CDP-diacylglycerol synthetase (n-C18:1), EC 2.7.7.41
   CTP + H+ + 1,2-dioctadec-11-enoyl-sn-glycerol 3-phosphate -> CDP-1,2-dioctadec-11-enoylglycerol + Diphosphate  (cytoplasm)
   Genes: PP_1596

75. Phosphatidylglycerol synthase (n-C18:1), EC 2.7.8.5
   CDP-1,2-dioctadec-11-enoylglycerol + Glycerol 3-phosphate -> CMP + H+ + Phosphatidylglycerophosphate (dioctadec-11-enoyl, n-C18:1)  (cytoplasm)
   Genes: PP_4097

76. phosphatidylglycerol phosphate phosphatase (n-C18:1), EC 3.1.3.27
   H2O + Phosphatidylglycerophosphate (dioctadec-11-enoyl, n-C18:1) -> Phosphatidylglycerol (dioctadec-11-enoyl, n-C18:1) + phosphate  (cytoplasm)
   Genes: PP_0520

77. Phosphatidylserine syntase (n-C18:1), EC 2.7.8.8
   CDP-1,2-dioctadec-11-enoylglycerol + L-serine -> CMP + H+ + phosphatidylserine (dioctadec-11-enoyl, n-C18:1)  (cytoplasm)
   Genes: PP_3664 or PP_4677

78. Phosphatidylserine decarboxylase (n-C18:1), EC 4.1.1.65
   H+ + phosphatidylserine (dioctadec-11-enoyl, n-C18:1) -> CO2 + phosphatidylethanolamine (dioctadec-11-enoyl, n-C18:1)  (cytoplasm)
   Genes: PP_4908

79. Lysophospholipase L1 (2-acylglycerophosphotidate, n-C18:1), EC 3.1.1.5
   1-octadec-11-enoyl-sn-glycerol 3-phosphate + H2O -> Glycerol 3-phosphate + H+ + octadecenoate (n-C18:1)  (cytoplasm)
   Genes: PP_5161 or PP_4551

80. anteisopentadecanoyl-glycerol-3-phosphate O-acyltransferase, EC 2.3.1.15
   fa4coa,Anteiso-C15:0 CoA Anteisopentadecanoyl-CoA + Glycerol 3-phosphate + H+ -> 1-anteisopentadecanoyl-sn-glycerol 3-phosphate (12-methyl-tetradecanoyl, anteiso-C15) + CoA  (cytoplasm)
   Genes: PP_1520 or (PP_0391 and PP_1912)

81. anteisopentadecanoyl-1-acylglycerol-3-phosphate O-acyltransferase, EC 2.3.1.51
   1-anteisopentadecanoyl-sn-glycerol 3-phosphate (12-methyl-tetradecanoyl, anteiso-C15) + fa4coa,Anteiso-C15:0 CoA Anteisopentadecanoyl-CoA -> CoA + H+ + 1,2-dianteisopentadecanoyl-sn-glycerol 3-phosphate (12-methyl-tetradecanoyl, anteiso-C15)  (cytoplasm)
   Genes: PP_1844 or PP_0923 or PP_0058

82. anteisopentadecanoyl-phosphatidate cytidylyltransferase, EC 2.7.7.41
   CTP + H+ + 1,2-dianteisopentadecanoyl-sn-glycerol 3-phosphate (12-methyl-tetradecanoyl, anteiso-C15) -> CDP-1,2-dianteisopentadecanoylglycerol (12-methyl-tetradecanoyl, anteiso-C15) + Diphosphate  (cytoplasm)
   Genes: PP_1596

83. anteisopentadecanoyl-CDPdiacylglycerolsn-glycerol-3-phosphate 3-phosphatidyltransferase, EC 2.7.8.5
   CDP-1,2-dianteisopentadecanoylglycerol (12-methyl-tetradecanoyl, anteiso-C15) + Glycerol 3-phosphate -> CMP + H+ + Phosphatidylglycerophosphate (12-methyl-tetradecanoyl, anteiso-C15)  (cytoplasm)
   Genes: PP_4097

84. anteisopentadecanoyl-Phosphatidylglycerophosphate phosphohydrolase, EC 3.1.3.27
   H2O + Phosphatidylglycerophosphate (12-methyl-tetradecanoyl, anteiso-C15) -> Phosphatidylglycerol (12-methyl-tetradecanoyl, anteiso-C15) + phosphate  (cytoplasm)
   Genes: PP_0520

85. anteisopentadecanoyl-CDPdiacylglycerol-serine O-phosphatidyltransferase, EC 2.7.8.8
   CDP-1,2-dianteisopentadecanoylglycerol (12-methyl-tetradecanoyl, anteiso-C15) + L-serine -> CMP + H+ + Phosphatidylserine (12-methyl-tetradecanoyl, anteiso-C15)  (cytoplasm)
   Genes: PP_4677 or PP_3664

86. anteisopentadecanoyl-phosphatidylserine decarboxylase, EC 4.1.1.65
   H+ + Phosphatidylserine (12-methyl-tetradecanoyl, anteiso-C15) -> CO2 + Phosphatidylethanolamine (12-methyl-tetradecanoyl, anteiso-C15)  (cytoplasm)
   Genes: PP_4908

87. anteisoheptadecanoyl-glycerol-3-phosphate O-acyltransferase, EC 2.3.1.15
   fa12coa,Anteiso-C17:0 CoA Anteisoheptadecanoyl-CoA + Glycerol 3-phosphate -> 1-anteisoheptadecanoyl-sn-glycerol 3-phosphate (14-methyl-hexadecanoyl, anteiso-C17) + CoA  (cytoplasm)
   Genes: PP_1520 or (PP_1912 and PP_0391)

88. anteisoheptadecanoyl-1-acylglycerol-3-phosphate O-acyltransferase, EC 2.3.1.51
   1-anteisoheptadecanoyl-sn-glycerol 3-phosphate (14-methyl-hexadecanoyl, anteiso-C17) + fa12coa,Anteiso-C17:0 CoA Anteisoheptadecanoyl-CoA -> CoA + 1,2-dianteisoheptadecanoyl-sn-glycerol 3-phosphate (14-methyl-hexadecanoyl, anteiso-C17)  (cytoplasm)
   Genes: PP_0923 or PP_0058 or PP_1844

89. anteisoheptadecanoyl-phosphatidate cytidylyltransferase, EC 2.7.7.41
   CTP + H+ + 1,2-dianteisoheptadecanoyl-sn-glycerol 3-phosphate (14-methyl-hexadecanoyl, anteiso-C17) -> CDP-1,2-dianteisoheptadecanoylglycerol (14-methyl-hexadecanoyl, anteiso-C17) + Diphosphate  (cytoplasm)
   Genes: PP_1596

90. anteisoheptadecanoyl-CDPdiacylglycerolsn-glycerol-3-phosphate 3-phosphatidyltransferase, EC 2.7.8.5
   CDP-1,2-dianteisoheptadecanoylglycerol (14-methyl-hexadecanoyl, anteiso-C17) + Glycerol 3-phosphate -> CMP + H+ + Phosphatidylglycerophosphate (14-methyl-hexadecanoyl, anteiso-C17)  (cytoplasm)
   Genes: PP_4097

91. anteisoheptadecanoyl-Phosphatidylglycerophosphate phosphohydrolase, EC 3.1.3.27
   H2O + Phosphatidylglycerophosphate (14-methyl-hexadecanoyl, anteiso-C17) -> Phosphatidylglycerol (14-methyl-hexadecanoyl, anteiso-C17) + phosphate  (cytoplasm)
   Genes: PP_0520

92. anteisoheptadecanoyl-CDPdiacylglycerol-serine O-phosphatidyltransferase, EC 2.7.8.8
   CDP-1,2-dianteisoheptadecanoylglycerol (14-methyl-hexadecanoyl, anteiso-C17) + L-serine -> CMP + H+ + Phosphatidylserine (14-methyl-hexadecanoyl, anteiso-C17)  (cytoplasm)
   Genes: PP_3664 or PP_4677

Subsystem: Glycerophospholipid metabolism